Arginine biosynthesis - Streptomyces sp. CCM_MD2014
KEGG pathway strd00220
Organism: Streptomyces sp. CCM_MD2014 (Prokaryotes > Bacteria > Actinomycetota > Streptomyces)
Derived from the reference map by orthology, which does not show that the pathway is active here.
Class: Metabolism > Amino acid metabolism

Ornithine-ammonia cycle (module M00978, complete in this genome)
1) Ammonia => L-Glutamine. ATP + L-Glutamate + Ammonia <=> ADP + Orthophosphate + L-Glutamine (R00253, EC 6.3.1.2). Catalysed by glutamine synthetase: NI25_04400, NI25_27960, NI25_28120, NI25_28185, NI25_31125.
2) L-Glutamine => Carbamoyl phosphate. 2 ATP + L-Glutamine + HCO3- + H2O <=> 2 ADP + Orthophosphate + L-Glutamate + Carbamoyl phosphate (R00575, EC 6.3.5.5). Catalysed by carbamoyl-phosphate synthase large subunit: carB (NI25_31795); carbamoyl-phosphate synthase small subunit: NI25_31790.
3) Carbamoyl phosphate => L-Citrulline. Carbamoyl phosphate + L-Ornithine <=> Orthophosphate + L-Citrulline (R01398, EC 2.1.3.3). Catalysed by ornithine carbamoyltransferase: NI25_09520.
4) L-Citrulline => N-(L-Arginino)succinate. ATP + L-Citrulline + L-Aspartate <=> AMP + Diphosphate + N-(L-Arginino)succinate (R01954, EC 6.3.4.5). Catalysed by argininosuccinate synthase: NI25_34175.
5) N-(L-Arginino)succinate => L-Arginine. N-(L-Arginino)succinate <=> Fumarate + L-Arginine (R01086, EC 4.3.2.1). Catalysed by argininosuccinate lyase: NI25_31320.
6) L-Arginine => CO2 + Ammonia. L-Arginine + 2 H2O <=> L-Ornithine + CO2 + 2 Ammonia (R13308, EC 3.5.3.27). Catalysed by arginine dihydrolase: NI25_33140.

Ornithine biosynthesis, glutamate => ornithine (module M00028, complete in this genome)
1) L-Glutamate => N-Acetyl-L-glutamate. Acetyl-CoA + L-Glutamate <=> CoA + N-Acetyl-L-glutamate (R00259, EC 2.3.1.1). Catalysed by amino-acid N-acetyltransferase: NI25_17010; glutamate N-acetyltransferase / amino-acid N-acetyltransferase: NI25_31275; N-acetylglutamate synthase: NI25_13495.
2) N-Acetyl-L-glutamate => N-Acetyl-L-glutamate 5-phosphate. ATP + N-Acetyl-L-glutamate <=> ADP + N-Acetyl-L-glutamate 5-phosphate (R02649, EC 2.7.2.8). Catalysed by acetylglutamate kinase: NI25_31280.
3) N-Acetyl-L-glutamate 5-phosphate => N-Acetyl-L-glutamate 5-semialdehyde. N-Acetyl-L-glutamate 5-semialdehyde + Orthophosphate + NADP+ <=> N-Acetyl-L-glutamate 5-phosphate + NADPH + H+ (R03443, EC 1.2.1.38). Catalysed by N-acetyl-gamma-glutamyl-phosphate reductase: NI25_31270.
4) N-Acetyl-L-glutamate 5-semialdehyde => N-Acetylornithine. N-Acetylornithine + 2-Oxoglutarate <=> N-Acetyl-L-glutamate 5-semialdehyde + L-Glutamate (R02283, EC 2.6.1.11). Catalysed by acetylornithine/N-succinyldiaminopimelate aminotransferase: NI25_31285.
5) N-Acetylornithine <=> L-Ornithine. N-Acetylornithine + L-Glutamate <=> L-Ornithine + N-Acetyl-L-glutamate (R02282, EC 2.3.1.35). Catalysed by glutamate N-acetyltransferase / amino-acid N-acetyltransferase: NI25_31275.

Further reactions
- L-Glutamate <=> Ammonia. L-Glutamate + NAD+ + H2O <=> 2-Oxoglutarate + Ammonia + NADH + H+ (R00243, EC 1.4.1.2). Catalysed by glutamate dehydrogenase: NI25_23800.
- L-Glutamate <=> Ammonia. L-Glutamate + NADP+ + H2O <=> 2-Oxoglutarate + Ammonia + NADPH + H+ (R00248, EC 1.4.1.4). Catalysed by glutamate dehydrogenase (NADP+): NI25_15490.
- L-Arginine <=> L-Citrulline. L-Arginine + H2O <=> L-Citrulline + Ammonia (R00552, EC 3.5.3.6). Catalysed by arginine deiminase: NI25_01595, NI25_09525.
- L-Arginine <=> L-Citrulline. 2 L-Arginine + 3 Reduced flavodoxin + 4 Oxygen <=> 2 L-Citrulline + 2 Nitric oxide + 3 Oxidized flavodoxin + 4 H2O (R11711, EC 1.14.14.47). Catalysed by nitric-oxide synthase, bacterial: NI25_07315.
- L-Glutamine => Ammonia. L-Glutamine + H2O <=> L-Glutamate + Ammonia (R00256, EC 3.5.1.2, 6.3.5.5). Catalysed by glutaminase: NI25_34285; carbamoyl-phosphate synthase large subunit: carB; carbamoyl-phosphate synthase small subunit: NI25_31790; phosphoribosylformylglycinamidine synthase subunit PurQ / glutaminase: NI25_20115.
- Urea => Ammonia + HCO3-. Urea + 2 H2O <=> HCO3- + 2 Ammonia (R13420, EC 3.5.1.5). Catalysed by urease subunit alpha: ureC (NI25_33080), NI25_11590; urease subunit beta: NI25_33075; urease subunit gamma: ureA (NI25_33070); urease subunit gamma/beta: NI25_11595.
- 2-Oxoglutarate => L-Glutamate. L-Alanine + 2-Oxoglutarate <=> Pyruvate + L-Glutamate (R00258, EC 2.6.1.2). Catalysed by alanine-synthesizing transaminase: NI25_14015, NI25_08255.
- 2-Oxoglutarate => L-Glutamate. L-Aspartate + 2-Oxoglutarate <=> Oxaloacetate + L-Glutamate (R00355, EC 2.6.1.1). Catalysed by aspartate aminotransferase: NI25_15810.

Compounds on the reference map, across all species
CO2; Ammonia; L-Glutamate; 2-Oxoglutarate; L-Aspartate; L-Arginine; L-Glutamine; L-Ornithine; Urea; Fumarate; Carbamoyl phosphate; L-Citrulline; N-Acetylornithine; N-Acetyl-L-glutamate; Urea-1-carboxylate; N-Acetyl-L-glutamate 5-semialdehyde; N-(L-Arginino)succinate; N-Acetyl-L-glutamate 5-phosphate; N-Acetyl-L-citrulline; LysW-L-glutamate; LysW-L-glutamyl 5-phosphate; LysW-L-glutamate 5-semialdehyde; LysW-L-ornithine

Modules complete in this genome
- Ornithine biosynthesis, glutamate => ornithine (M00028)
- Arginine biosynthesis, ornithine => arginine (M00844)
- Ornithine-ammonia cycle (M00978)

Related pathways
- Citrate cycle (TCA cycle); Pyrimidine metabolism; Alanine, aspartate and glutamate metabolism; Arginine and proline metabolism; D-Amino acid metabolism; Nitrogen metabolism
